AGORA2 Enterococcus faecium EnGen0321: Citric acid cycle
Organism: Enterococcus faecium EnGen0321
9 reactions and 12 genes.

1. Citrate Lyase (CITL), EC 4.1.3.6
   Citrate -> Acetate + Oxaloacetate  (cytosol)
   Genes: UKM_RS08695 or UKM_RS08690 or UKM_RS08700
   Rhea 10763; KEGG R00362; MetaNetX MNXR96731

2. Malate Dehydrogenase (MDH), EC 1.1.1.299, 1.1.1.37
   L-malate + NAD+ <-> H+ + NADH + Oxaloacetate  (cytosol)
   Genes: 1158650.3.1553_38.peg or 1158650.3.2023_38.peg
   Rhea 21435; KEGG R00342; MetaNetX MNXR101439

3. ITP oxaloacetate carboxy lyase adding ITP phosphoenolpyruvate forming, irreversible (OAACLi)
   ITP(3-) + Oxaloacetate -> CO2 + IDP(3-) + Phosphoenolpyruvate  (cytosol)
   Genes: WP_002348739.1 or UKM_RS05710

4. phosphoenolpyruvate carboxykinase (PPCK), EC 4.1.1.49
   ATP + Oxaloacetate -> ADP + CO2 + Phosphoenolpyruvate  (cytosol)
   Genes: 1158650.3.2418_20.peg

5. malic enzyme (NAD) (ME1), EC 1.1.1.38
   L-malate + NAD+ -> CO2 + NADH + Pyruvate  (cytosol)
   Genes: UKM_RS13545 or WP_002296476.1
   MetaNetX MNXR3470

6. fumarate reductase (FRD2), EC 1.3.99.1
   Fumarate + Menaquinol 8 -> Menaquinone 8 + Succinate  (cytosol)
   Genes: 1158650.3.2242_22.peg
   MetaNetX MNXR26704

7. succinate dehydrogenase (SUCD1), EC 1.3.5.2
   FAD + Succinate <-> FADH2 + Fumarate  (cytosol)
   Genes: UKM_RS05730
   MetaNetX MNXR82874

8. fumarate reductase (FRD3), EC 1.3.99.1
   2-Demethylmenaquinol 8 + Fumarate -> 2-Demethylmenaquinone 8 + Succinate  (cytosol)
   Genes: 1158650.3.2242_22.peg
   MetaNetX MNXR69006

9. fumarate reductase (FRD7), EC 1.3.99.1
   Fumarate + Ubiquinol-8 -> Ubiquinone-8 + Succinate  (cytosol)